One subsystem of filtered-Reactions.tbl (DriesClose/Validation-PaRMMoSaHN), a genome-scale metabolic model of an organism or community that the file does not name: 7 reactions and 2 genes.

1. citrate hydroxymutase, EC 4.2.1.3, 4.2.1.4
   Citrate ⇌ Isocitrate  (cytosol)
   Genes: NOEMGP_00490 or NOEMGP_01900

2. isocitrate hydro-lyase (cis-aconitate-forming), EC 4.2.1.3, 4.2.1.4
   Isocitrate ⇌ H2O + cis-Aconitate  (cytosol)
   Genes: NOEMGP_00490 or NOEMGP_01900

3. citrate hydro-lyase (cis-aconitate-forming), EC 4.2.1.3, 4.2.1.4
   Citrate ⇌ H2O + cis-Aconitate  (cytosol)
   Genes: NOEMGP_00490 or NOEMGP_01900

4. isocitrate hydro-lyase (cis-aconitate-forming), EC 4.2.1.3, 4.2.1.4
   D-threo-Isocitric acid ⇌ H2O + cis-Aconitate  (cytosol)
   Genes: NOEMGP_00490 or NOEMGP_01900

5. isocitrate hydro-lyase (cis-aconitate-forming), EC 4.2.1.3, 4.2.1.4
   D-erythro-Isocitric acid ⇌ H2O + cis-Aconitate  (cytosol)
   Genes: NOEMGP_00490 or NOEMGP_01900

6. citrate hydroxymutase, EC 4.2.1.3, 4.2.1.4
   Citrate ⇌ D-threo-Isocitric acid  (cytosol)
   Genes: NOEMGP_00490 or NOEMGP_01900

7. citrate hydroxymutase, EC 4.2.1.3, 4.2.1.4
   Citrate ⇌ D-erythro-Isocitric acid  (cytosol)
   Genes: NOEMGP_00490 or NOEMGP_01900

Subsystem: TCA cycle VII (acetate-producers)